AGORA2 Enterococcus faecalis TUSoD Ef11: Inositol phosphate metabolism
Organism: Enterococcus faecalis TUSoD Ef11
11 reactions and 15 genes.

1. ATP:1D-Myo-Inositol-1, 3, 4, 6-Tetrakisphosphate 5-Phosphotransferase, EC 2.7.1.140
   ATP + myo-inositol 1,3,4,6-tetrakisphosphate(8-) => ADP + H+ + myo-inositol 1,3,4,5,6-pentakisphosphate(10-)  (cytosol)
   Genes: WP_002365777.1 or HMPREF0347_RS19005 or HMPREF0347_RS19515 or WP_002363040.1 or HMPREF0347_RS15430

2. Myo-Inositol 1-Phosphatase, EC 3.1.3.25
   H2O + 1D-myo-inositol 1-phosphate(2-) => myo-inositol + phosphate  (cytosol)
   Genes: HMPREF0347_RS13200

3. inositol 2 dehydrogenase, EC 1.1.1.18
   myo-inositol + NAD+ => 2-Inosose + H+ + NADH  (cytosol)
   Genes: HMPREF0347_RS13725 or (WP_002364407.1 or WP_002364406.1)

4. 2-Inosose dehydratase, EC 4.2.1.44
   2-Inosose => D-2,3-Diketo 4-deoxy-epi-inositol + H2O  (cytosol)
   Genes: HMPREF0347_RS13730

5. D-2,3-Diketo 4-deoxy-epi-inositol dehydratase, EC 3.7.1
   D-2,3-Diketo 4-deoxy-epi-inositol + H2O => 2-deoxy-5-keto-D-gluconic acid + H+  (cytosol)
   Genes: HMPREF0347_RS13705

6. 5-deoxy-glucuronate isomerase (EC 5.3.1.-), EC 5.3.1.30
   5-Deoxy glucuronic acid <=> 2-deoxy-5-keto-D-gluconic acid  (cytosol)
   Genes: WP_002364408.1 or HMPREF0347_RS13710

7. 2-Deoxy-5-Keto-D-gluconate kinase, EC 2.7.1.92
   ATP + 2-deoxy-5-keto-D-gluconic acid => ADP + 6-phosphonato-5-dehydro-2-deoxy-D-gluconate(3-) + H+  (cytosol)
   Genes: HMPREF0347_RS13700 and (HMPREF0347_RS13710 or WP_002364408.1)

8. D-2,3-Dikety 4-deoxy-epi-inisitol dehydratase, EC 3.7.1.22
   D-2,3-Diketo 4-deoxy-epi-inositol + H2O => 5-Deoxy glucuronic acid + H+  (cytosol)
   Genes: HMPREF0347_RS13705

9. Myo-Inositol 3-Phosphatase, EC 3.1.3.25
   H2O + 1D-myo-inositol 3-phosphate(2-) => myo-inositol + phosphate  (cytosol)
   Genes: HMPREF0347_RS13200

10. Myo-Inositol 4-Phosphatase, EC 3.1.3.25
   H2O + 1D-myo-inositol 4-phosphate(2-) => myo-inositol + phosphate  (cytosol)
   Genes: HMPREF0347_RS13200

11. ATP:1-phosphatidyl-1D-myo-inositol-4-phosphate 5-phosphotransferase
   ATP + 1-phosphatidyl-1D-myo-inositol 4-phosphate(3-) <=> ADP + H+ + phosphatidylinositol 4,5-bisphosphate  (cytosol)
   Genes: WP_002389048.1